AGORA2 Staphylococcus aureus subsp aureus 21202: Folate metabolism
Organism: Staphylococcus aureus subsp aureus 21202
24 reactions and 18 genes.

1. 4-amino-4-deoxychorismate synthase, EC 2.6.1.85
   chorismate + L-glutamine → 4-amino-4-deoxychorismate + L-glutamate  (cytosol)
   Genes: 904732.3.1920_21.peg or 904732.3.1921_22.peg
   MetaNetX MNXR30623

2. 4-aminobenzoate synthase, EC 4.1.3.38
   4-amino-4-deoxychorismate → 4-Aminobenzoate + H+ + Pyruvate  (cytosol)
   Genes: 904732.3.1922.peg
   MetaNetX MNXR467

3. dihydropteroate synthase, EC 2.5.1.15
   2-Amino-4-hydroxy-6-hydroxymethyl-7,8-dihydropteridine + 4-Aminobenzoate → Dihydropteroate + H2O  (cytosol)
   Genes: SA21202_RS05465
   MetaNetX MNXR1587

4. dihydrofolate synthase, EC 6.3.2.12
   ATP + Dihydropteroate + L-glutamate → ADP + 7,8-Dihydrofolate + H+ + phosphate  (cytosol)
   Genes: 904732.3.2228_11_19.peg
   MetaNetX MNXR32670

5. dihydrofolate reductase, EC 1.5.1.3
   7,8-Dihydrofolate + NADP+ ⇌ Folate + NADPH  (cytosol)
   Genes: SA21202_RS17210
   MetaNetX MNXR2269

6. Dihydrofolate Reductase, EC 1.5.1.3
   7,8-Dihydrofolate + H+ + NADPH ⇌ NADP+ + 5,6,7,8-Tetrahydrofolate  (cytosol)
   Genes: 904732.3.2607_12.peg
   Rhea 15012; KEGG R00939; MetaNetX MNXR97401

7. TetrahydrofolateL-glutamate gamma-ligase (ADP-forming), EC 6.3.2.17
   ATP + L-glutamate + 5,6,7,8-Tetrahydrofolate → ADP + H+ + phosphate + Tetrahydrofolyl-[Glu](2)  (cytosol)
   Genes: 904732.3.2228_11_19.peg
   MetaNetX MNXR82872

8. Formate-Tetrahydrofolate Ligase, EC 6.3.2.17
   ATP + Formate + 5,6,7,8-Tetrahydrofolate → 10-Formyltetrahydrofolate + ADP + phosphate  (cytosol)
   Genes: SA21202_RS15675
   MetaNetX MNXR2319

9. Folylpolyglutamate Synthetase (10Fthf), EC 6.3.2.17
   10-Formyltetrahydrofolate + ATP + 4 L-glutamate → 10-formyltetrahydrofolate-[Glu](5) + ADP + 3 H2O + H+ + phosphate  (cytosol)
   Genes: SA21202_RS15335 and SA21202_RS15335
   MetaNetX MNXR81305

10. Methenyltetrahydrofolate Cyclohydrolase, EC 3.5.4.9
   H2O + 5,10-Methenyltetrahydrofolate ⇌ 10-Formyltetrahydrofolate + H+  (cytosol)
   Genes: SA21202_RS15675 or (SA21202_RS11070 and SA21202_RS11070)
   Rhea 23703; KEGG R01655; MetaNetX MNXR101748

11. dihydropteroate synthase, EC 2.5.1.15
   2-Amino-4-hydroxy-6-hydroxymethyl-7,8-dihydropteridine diphosphate + 4-Aminobenzoate → Dihydropteroate + Diphosphate  (cytosol)
   Genes: 904732.3.211.peg
   MetaNetX MNXR69004

12. alkaline phosphatase (Dihydroneopterin), EC 3.1.3.1
   7,8-dihydroneopterin 3-triphosphate(4-) + 3 H2O → Dihydroneopterin + 2 H+ + 3 phosphate  (cytosol)
   Genes: SA21202_RS12005
   MetaNetX MNXR603

13. dihydroneopterin aldolase, EC 4.1.2.25
   Dihydroneopterin → 2-Amino-4-hydroxy-6-hydroxymethyl-7,8-dihydropteridine + glycolaldehyde  (cytosol)
   Genes: 904732.3.212_7.peg
   MetaNetX MNXR1567

14. 2-amino-4-hydroxy-6-hydroxymethyldihydropteridine diphosphokinase, EC 2.7.6.3
   2-Amino-4-hydroxy-6-hydroxymethyl-7,8-dihydropteridine + ATP → 2-Amino-4-hydroxy-6-hydroxymethyl-7,8-dihydropteridine diphosphate + AMP + H+  (cytosol)
   Genes: 904732.3.213.peg
   MetaNetX MNXR55638

15. Meso-diaminopimelate D-dehydrogenase, EC 1.4.1.16
   meso-2,6-Diaminoheptanedioate + H2O + NADP+ ⇌ H+ + L-2-Amino-6-oxopimelate + NADPH + Ammonium  (cytosol)
   Genes: 904732.3.2581.peg
   MetaNetX MNXR93769

16. Dihydroneopterin triphosphate pyrophosphatase, EC 3.6.1.-
   7,8-dihydroneopterin 3-triphosphate(4-) + H2O → Dihydroneopterin monophosphate + H+ + Diphosphate  (cytosol)
   MetaNetX MNXR1717

17. Dihydroneopterin monophosphate dephosphorylase, EC 3.6.1.-
   Dihydroneopterin monophosphate + H2O → Dihydroneopterin + phosphate  (cytosol)
   MetaNetX MNXR1716

18. 5-Formethyltetrahydrofolate Cyclo-Ligase, EC 6.3.3.2
   5-formyltetrahydrofolate(2-) + ATP → ADP + 5,10-Methenyltetrahydrofolate + phosphate  (cytosol)
   Genes: SA21202_RS16270
   Rhea 10491; KEGG R02301; MetaNetX MNXR99668

19. Methylenetetrahydrofolate Dehydrogenase (NADP), EC 1.5.1.5
   5,10-Methylenetetrahydrofolate + NADP+ ⇌ 5,10-Methenyltetrahydrofolate + NADPH  (cytosol)
   Genes: SA21202_RS11070 and SA21202_RS11070
   Rhea 22815; KEGG R01220; MetaNetX MNXR101749

20. methylenetetrahydrofolate reductase NADPH2, EC 1.5.1.20
   5-Methyltetrahydrofolate + NADP+ ⇌ 2 H+ + 5,10-Methylenetetrahydrofolate + NADPH  (cytosol)
   Genes: SA21202_RS14410
   MetaNetX MNXR3645

21. GTP 7, 8-8, 9-Dihydrolase, EC 3.5.4.16
   GTP + H2O → Formamidopyrimidine nucleoside triphosphate  (cytosol)
   Genes: SA21202_RS12805
   MetaNetX MNXR2834

22. Formamidopyrimidine Nucleoside Triphosphate 7, 8-8, 9-Dihydrolase, EC 3.5.4.16
   Formamidopyrimidine nucleoside triphosphate + H2O → 2,5-Diaminopyrimidine nucleoside triphosphate + Formate + H+  (cytosol)
   Genes: SA21202_RS12805
   MetaNetX MNXR85297

23. GTP 7, 8-8, 9-Dihydrolase, EC 3.5.4.16
   2,5-Diaminopyrimidine nucleoside triphosphate → 2,5-Diamino-6-(5-triphosphoryl-3,4-trihydroxy-2-oxopentyl)- amino-4-oxopyrimidine  (cytosol)
   Genes: SA21202_RS12805
   MetaNetX MNXR74388

24. 2-Amino-4-Hydroxy-6- (Erythro-1, 2, 3-Trihydroxypropyl) Dihydropteridine Triphosphate 7, 8-8, 9-Dihydrolase, EC 3.5.4.16
   7,8-dihydroneopterin 3-triphosphate(4-) + H2O → 2,5-Diamino-6-(5-triphosphoryl-3,4-trihydroxy-2-oxopentyl)- amino-4-oxopyrimidine  (cytosol)
   Genes: SA21202_RS12805
   MetaNetX MNXR74304

Genes: 904732.3.1922.peg, 904732.3.1920_21.peg, 904732.3.1921_22.peg, SA21202_RS12005, 904732.3.2581.peg, SA21202_RS17210, 904732.3.2607_12.peg, 904732.3.2228_11_19.peg, 904732.3.212_7.peg, SA21202_RS05465, 904732.3.211.peg, SA21202_RS15335, SA21202_RS16270, SA21202_RS15675, 904732.3.213.peg, SA21202_RS14410, SA21202_RS11070, SA21202_RS12805